# Cardiolipin Biosynthesis CL(18:2(9Z,12Z)/16:1(9Z)/20:4(5Z,8Z,11Z,14Z)/22:5(4Z,7Z,10Z,13Z,16Z)) (SMP0217153)

Organism: Homo sapiens
Category: Metabolic

## Summary
Cardiolipin (CL) is an important component of the inner mitochondrial membrane where it constitutes about 20% of the total lipid composition. It is essential for the optimal function of numerous enzymes that are involved in mitochondrial energy metabolism (Wikipedia). Cardiolipin biosynthesis occurs mainly in the mitochondria, but there also exists an alternative synthesis route for CDP-diacylglycerol that takes place in the endoplasmic reticulum. This second route may supplement this pathway. All membrane-localized enzymes are coloured dark green in the image. First, dihydroxyacetone phosphate (or glycerone phosphate) from glycolysis is used by the cytosolic enzyme glycerol-3-phosphate dehydrogenase [NAD(+)] to synthesize sn-glycerol 3-phosphate. Second, the mitochondrial outer membrane enzyme glycerol-3-phosphate acyltransferase esterifies an acyl-group to the sn-1 position of sn-glycerol 3-phosphate to form 1-acyl-sn-glycerol 3-phosphate (lysophosphatidic acid or LPA). Third, the enzyme 1-acyl-sn-glycerol-3-phosphate acyltransferase converts LPA into phosphatidic acid (PA or 1,2-diacyl-sn-glycerol 3-phosphate) by esterifying an acyl-group to the sn-2 position of the glycerol backbone. PA is then transferred to the inner mitochondrial membrane to continue cardiolipin synthesis. Fourth, magnesium-dependent phosphatidate cytidylyltransferase catalyzes the conversion of PA into CDP-diacylglycerol. Fifth, CDP-diacylglycerol--glycerol-3-phosphate 3-phosphatidyltransferase synthesizes phosphatidylglycerophosphate (PGP). Sixth, phosphatidylglycerophosphatase and protein-tyrosine phosphatase dephosphorylates PGP to form phosphatidylglycerol (PG). Last, cardiolipin synthase catalyzes the synthesis of cardiolipin by transferring a phosphatidyl group from a second CDP-diacylglycerol to PG. It requires a divalent metal cation cofactor.

## References
PMID 16678169, PMID 21173190, PMID 22409430, PMID 18238778, PMID 16460752, PMID 24549054, PMID 7772607, PMID 14702039, PMID 17974005